One subsystem of EMBL GEMs Prevotella loescheii DSM 19665 JCM 12249 ATCC 15930, a genome-scale metabolic model of Prevotella loescheii DSM 19665 JCM 12249 ATCC 15930: 3 reactions and 1 gene.
The model file names no subsystems; reactions are grouped by the subsystem or pathway that their identifiers have in BiGG, VMH, KEGG or MetaCyc, so a group may be only a fragment of its pathway.

reaction | equation | compartment | EC | gene rule | PMID
4 carboxy 2 hydroxymuconate 6 semialdehyde dehydrogenase | H2O + NAD+ + 2-Hydroxy-5-carboxymethylmuconate-Semialdehyde => 2 H+ + NADH + 5-Carboxymethyl-2-hydroxymuconate | cytosol | 1.2.1.60 | - | -
5 carboxymethyl 2 hydroxymuconate delta isomerase | 5-Carboxymethyl-2-hydroxymuconate => 5-Carboxy-2-oxohept-3-enedioate | cytosol | 5.3.3.10 | - | -
2-hydroxyhepta-2,4-diene-1,7-dioate isomerase | 2-Hydroxyhepta-2-4-dienedioate <=> 2-Oxohept-3-ene-1,7-dioate | cytosol | - | F453_RS0108620 | -

Subsystem: Tyrosine metabolism